Cardiolipin Biosynthesis CL(a-13:0/i-18:0/a-13:0/a-15:0)[rac] (SMP0522496)

Organism: Mus musculus
Category: Metabolite Pathway / Metabolic

Summary:
Cardiolipin (CL) is an important component of the inner mitochondrial membrane where it constitutes about 20% of the total lipid composition. It is essential for the optimal function of numerous enzymes that are involved in mitochondrial energy metabolism (Wikipedia). Cardiolipin biosynthesis occurs mainly in the mitochondria, but there also exists an alternative synthesis route for CDP-diacylglycerol that takes place in the endoplasmic reticulum. This second route may supplement this pathway. All membrane-localized enzymes are coloured dark green in the image. First, dihydroxyacetone phosphate (or glycerone phosphate) from glycolysis is used by the cytosolic enzyme glycerol-3-phosphate dehydrogenase [NAD(+)] to synthesize sn-glycerol 3-phosphate. Second, the mitochondrial outer membrane enzyme glycerol-3-phosphate acyltransferase esterifies an acyl-group to the sn-1 position of sn-glycerol 3-phosphate to form 1-acyl-sn-glycerol 3-phosphate (lysophosphatidic acid or LPA). Third, the enzyme 1-acyl-sn-glycerol-3-phosphate acyltransferase converts LPA into phosphatidic acid (PA or 1,2-diacyl-sn-glycerol 3-phosphate) by esterifying an acyl-group to the sn-2 position of the glycerol backbone. PA is then transferred to the inner mitochondrial membrane to continue cardiolipin synthesis. Fourth, magnesium-dependent phosphatidate cytidylyltransferase catalyzes the conversion of PA into CDP-diacylglycerol. Fifth, CDP-diacylglycerol--glycerol-3-phosphate 3-phosphatidyltransferase synthesizes phosphatidylglycerophosphate (PGP). Sixth, phosphatidylglycerophosphatase and protein-tyrosine phosphatase dephosphorylates PGP to form phosphatidylglycerol (PG). Last, cardiolipin synthase catalyzes the synthesis of cardiolipin by transferring a phosphatidyl group from a second CDP-diacylglycerol to PG. It requires a divalent metal cation cofactor.

Proteins:
Glycerol-3-phosphate dehydrogenase [NAD(+)], cytoplasmic (Gpd1, P13707); Glycerol-3-phosphate dehydrogenase [NAD(+)], cytoplasmic (Gpd1, Q5DTS5); 1-Acyl-sn-glycerol-3-phosphate acyltransferase epsilon (Agpat5, Q9D1E8); 1-acyl-sn-glycerol-3-phosphate acyltransferase epsilon (Agpat5, Q8CGN6); Phosphatidate cytidylyltransferase 2 (Cds2, Q99L43); Phosphatidate cytidylyltransferase 2 (Cds2, Q6NSU1); CDP-diacylglycerol--glycerol-3-phosphate 3-phosphatidyltransferase, mitochondrial (Pgs1, Q8BHF7); CDP-diacylglycerol--glycerol-3-phosphate 3-phosphatidyltransferase, mitochondrial (Pgs1, Q8R4R7); Phosphatidylglycerophosphatase and protein-tyrosine phosphatase 1 (Ptpmt1, Q66GT5); Phosphatidylglycerophosphatase and protein-tyrosine phosphatase 1 (Ptpmt1, Q9D622); Glycerol-3-phosphate acyltransferase; Cardiolipin synthase

Genes in the diagram:
Gpam, Crls1

Metabolites:
Anteisotridecanoyl-CoA; CDP-DG(a-13:0/a-15:0); CDP-DG(a-13:0/i-18:0); Coenzyme A; Cytidine monophosphate; Cytidine triphosphate; Dihydroxyacetone phosphate; Glycerol 3-phosphate; Hydrogen Ion; Isooctadecanoyl-CoA; LysoPA(a-13:0/0:0); NAD; NADH; PA(a-13:0/i-18:0); PG(16:0/16:0); PGP(a-13:0/i-18:0); Phosphate; Pyrophosphate; Water

Reactions among these elements:
1. Dihydroxyacetone phosphate + NADH => Glycerol 3-phosphate + NAD; enzyme: Glycerol-3-phosphate dehydrogenase [NAD(+)], cytoplasmic (Gpd1)
2. Anteisotridecanoyl-CoA + Glycerol 3-phosphate => Coenzyme A + LysoPA(a-13:0/0:0); enzyme: Glycerol-3-phosphate acyltransferase
3. LysoPA(a-13:0/0:0) + Isooctadecanoyl-CoA => PA(a-13:0/i-18:0) + Coenzyme A; enzyme: 1-Acyl-sn-glycerol-3-phosphate acyltransferase epsilon
4. Cytidine triphosphate + PA(a-13:0/i-18:0) => Pyrophosphate + CDP-DG(a-13:0/i-18:0); enzyme: Phosphatidate cytidylyltransferase 2
5. CDP-DG(a-13:0/i-18:0) + Glycerol 3-phosphate => PGP(a-13:0/i-18:0) + Cytidine monophosphate; enzyme: CDP-diacylglycerol--glycerol-3-phosphate 3-phosphatidyltransferase, mitochondrial

References:
PMID 3027100, PMID 3755721, PMID 3015943, PMID 1721057, PMID 16682971, PMID 16141072